Ubiquinone and other terpenoid-quinone biosynthesis in Ruminiclostridium papyrosolvens DSM 2782
Subsystem of Ruminiclostridium_3 (cgj-tang/MAMBO_MCMC_run), a genome-scale metabolic model of Ruminiclostridium papyrosolvens DSM 2782. It holds 9 reactions and 8 genes.
The model file names no subsystems; reactions are grouped by the subsystem or pathway that their identifiers have in BiGG, VMH, KEGG or MetaCyc, so a group may be only a fragment of its pathway.

reaction | equation | compartment | EC | gene rule | PMID
rxn03397_c0 | S-Adenosyl-L-methionine + 2-Octaprenyl-6-methoxy-1,4-benzoquinone → S-Adenosyl-homocysteine + H+ + 2-Octaprenyl-3-methyl-6-methoxy-1,4-benzoquinone | cytosol_0 | 2.1.1.201 | fig|588581.3.peg.1219 | -
2 Octaprenyl 3 methyl 6 methoxy 1 4 benzoquinone NADPH2 oxygen oxidoreductase | NADPH + O2 + H+ + 2-Octaprenyl-3-methyl-6-methoxy-1,4-benzoquinone → H2O + NADP + 2-Octaprenyl-3-methyl-5-hydroxy-6-methoxy-1,4-benzoquinone | cytosol_0 | 1.14.13.- | unknown gene | -
3-demethylubiquinone-9 3-o-methyltransferase | S-Adenosyl-L-methionine + 2-Octaprenyl-3-methyl-5-hydroxy-6-methoxy-1,4-benzoquinone → S-Adenosyl-homocysteine + H+ + Ubiquinone-8 | cytosol_0 | 2.1.1.64 | unknown gene | -
L-Tyrosine:2-oxoglutarate aminotransferase | 2-Oxoglutarate + L-Tyrosine ⇌ L-Glutamate + p-hydroxyphenylpyruvate | cytosol_0 | 2.6.1.1, 2.6.1.5, 2.6.1.57 | ((fig|588581.3.peg.3657) or (fig|588581.3.peg.1763) or (fig|588581.3.peg.1399) or (fig|588581.3.peg.2620) or (fig|588581.3.peg.1881) or (fig|588581.3.peg.3767)) or ((fig|588581.3.peg.4095) and unknown gene) | -
rxn04674 | S-Adenosyl-L-methionine + Demethylphylloquinone → S-Adenosyl-homocysteine + H+ + Vitamin K1 | cytosol_0 | 2.1.1.163 | (fig|588581.3.peg.1219) or (fig|588581.3.peg.1219) | -
chorismate pyruvate-lyase (4-hydroxybenzoate-forming) | Chorismate → Pyruvate + 4-Hydroxybenzoate | cytosol_0 | 4.1.3.40 | unknown gene | -
all trans octaprenyl diphosphate 4 hydroxybenzoate 3 octaprenyltransferase | 4-Hydroxybenzoate + Farnesylfarnesylgeraniol → PPi + H+ + 3-Octaprenyl-4-hydroxybenzoate | cytosol_0 | 2.5.1.-, 2.5.1.39 | unknown gene | -
3 octaprenyl 4 hydroxybenzoate carboxy lyase | H+ + 3-Octaprenyl-4-hydroxybenzoate → CO2 + 2-Octaprenylphenol | cytosol_0 | 4.1.1.- | unknown gene | -
S adenosyl L methionine 3 all trans octaprenylbenzene 1 2 diol 2 O methyltransferase | S-Adenosyl-L-methionine + 2-Octaprenyl-6-hydroxyphenol → S-Adenosyl-homocysteine + H+ + 2-Octaprenyl-6-methoxyphenol | cytosol_0 | 2.1.1.222 | unknown gene | -